# Secondary Metabolites: Methylerythritol Phosphate and Polyisoprenoid Biosynthesis (SMP0448375)

Organism: Desulfovibrio piger ATCC 29098
Category: Metabolite Pathway / Metabolic
Propagated by homology from SMP0000974

## Summary
The biosynthesis of isoprenoids starts with a D-glyceraldehyde 3-phosphate interacting with a hydrogen ion through a 1-deoxyxylulose-5-phosphate synthase resulting in a carbon dioxide and 1-Deoxy-D-xylulose. The latter compound then interacts with a hydrogen ion through a NADPH driven 1-deoxy-D-xylulose 5-phosphate reductoisomerase resulting in a NADP and a 2-C-methyl-D-erythritol 4-phosphate. The latter compound then interacts with a cytidine triphosphate and a hydrogen ion through a 4-diphosphocytidyl-2C-methyl-D-erythritol synthase resulting in a pyrophosphate and a 4-(cytidine 5'-diphospho)-2-C-methyl-D-erythritol. The latter compound is then phosphorylated through an ATP driven 4-diphosphocytidyl-2-C-methylerythritol kinase resulting in a release of an ADP, a hydrogen ion and a 2-phospho-4-(cytidine 5'-diphospho)-2-C-methyl-D-erythritol. The latter compound then interacts with a 2C-methyl-D-erythritol 2,4-cyclodiphosphate synthase resulting in the release of a 2-C-methyl-D-erythritol-2,4-cyclodiphosphate resulting in the release of a cytidine monophosphate and 2-C-methyl-D-erythritol-2,4-cyclodiphosphate. The latter compound then interacts with a reduced flavodoxin through a 1-hydroxy-2-methyl-2-(E)-butenyl 4-diphosphate synthase resulting in the release of a water molecule, a hydrogen ion, an oxidized flavodoxin and a 1-hydroxy-2-methyl-2-(E)-butenyl 4-diphosphate. The compound 1-hydroxy-2-methyl-2-(E)-butenyl 4-diphosphate can interact with an NADPH,a hydrogen ion through a 1-hydroxy-2-methyl-2-(E)-butenyl 4-diphosphate reductase resulting in a NADP, a water molecule and either a Dimethylallylpyrophosphate or a Isopentenyl pyrophosphate. These two last compounds can be are isomers that can be produced through a isopentenyl diphosphate isomerase. Dimethylallylpyrophosphate interacts with the isopentenyl pyrophosphate through a geranyl diphosphate synthase / farnesyl diphosphate synthase resulting in a pyrophosphate and a geranyl--PP. The latter compound interacts with a Isopentenyl pyrophosphate through a geranyl diphosphate synthase / farnesyl diphosphate synthase resulting in the release of a pyrophosphate and a farnesyl pyrophosphate. The latter compound interacts with isopentenyl pyrophosphate either through a undecaprenyl diphosphate synthase resulting in a release of a pyrophosphate and a di-trans,octa-cis-undecaprenyl diphosphate or through a octaprenyl diphosphate synthase resulting in a pyrophosphate and an octaprenyl diphosphate